# Bacterial secretion system - Bacillus thuringiensis serovar kurstaki YBT-1520
KEGG pathway bthr03070
Organism: Bacillus thuringiensis serovar kurstaki YBT-1520 (Prokaryotes > Bacteria > Bacilli > Bacillus)
The steps and any description are KEGG's general ones. This genome's genes are matched to them by orthology.
Only part of this genome's gene assignments is listed here.
Class: Environmental Information Processing > Membrane transport

Genes
secE (YBT1520_00450): preprotein translocase subunit SecE [K03073]
secG (YBT1520_27095): preprotein translocase subunit SecG [K03075]
secY (YBT1520_16060): preprotein translocase subunit SecY [K03076]
YBT1520_20430: signal recognition particle-docking protein FtsY [K03110]
tatA (YBT1520_12140): sec-independent protein translocase protein TatA [K03116]
yajC (YBT1520_23430): preprotein translocase subunit YajC [K03210]
